AGORA2 Enterococcus faecium E1185: Vitamin B6 metabolism
Organism: Enterococcus faecium E1185
4 reactions and 5 genes.

reaction | equation | compartment | EC | gene rule | PMID
Erythrose 4-phosphate dehydrogenase | D-Erythrose 4-phosphate + H2O + NAD+ <-> 4-Phospho-D-erythronate + 2 H+ + NADH | cytosol | 1.2.1.72 | 1138891.3.1038.peg or 1138891.3.325.peg | -
Erythronate 4-phosphate (4per) dehydrogenase | 4-Phospho-D-erythronate + NAD+ <-> H+ + NADH + 2-Oxo-3-hydroxy-4-phosphobutanoate | cytosol | 1.1.1.290 | 1138891.3.1617_4.peg or 1138891.3.2121_4.peg | -
Pyridoxine biosynthesis glutamine amidotransferase | Glyceraldehyde 3-phosphate + L-glutamine + D-ribulose 5-phosphate(2-) -> L-glutamate + 3 H2O + H+ + phosphate + Pyridoxal 5-phosphate | cytosol | 2.4.2.- | - | -
Pyridoxal Kinase | ATP + Pyridoxal -> ADP + H+ + Pyridoxal 5-phosphate | cytosol | 2.7.1.35 | 1138891.3.939_12.peg | -